One subsystem of Path2Models BMID000000141718, a genome-scale metabolic model of Rhizobium meliloti (strain 1021): 2 reactions and 1 gene.
The model assigns no subsystems; reactions are grouped by the KEGG pathway of their KEGG reaction, so a group may be only a fragment of its pathway. Arrows are two-way because the pipeline did not curate directions.

reaction | equation | compartment | EC | gene rule | PMID
(N-Acetylneuraminyl)-galactosylglucosylceramide N-acetylgalactosaminyltransferase | H(+) + UDP + beta-D-GalNAc-(1->4)-[alpha-Neu5Ac-(2->3)]-beta-D-Gal-(1->4)-beta-D-Glc-(1<->1')-Cer <=> UDP-N-acetyl-alpha-D-galactosamine + alpha-N-acetylneuraminyl-(2->3)-alpha-D-galactosyl-(1->4)-beta-D-glucosyl-(1<->1)-ceramide | intracellular | 2.4.1.165, 2.4.1.92 | SM_b21160 | -
N-Acetyl-D-galactosaminyl-(N-acetylneuraminyl)-D-galactosyl-D- glucosylceramide N-acetylhexosaminohydrolase | H2O + beta-D-GalNAc-(1->4)-[alpha-Neu5Ac-(2->3)]-beta-D-Gal-(1->4)-beta-D-Glc-(1<->1')-Cer <=> N-acetyl-D-galactosamine + alpha-N-acetylneuraminyl-(2->3)-alpha-D-galactosyl-(1->4)-beta-D-glucosyl-(1<->1)-ceramide | intracellular | 3.2.1.52 | SM_b21160 | -

Subsystem: Glycosphingolipid biosynthesis - ganglio series